Path2Models BMID000000141914: C5-Branched dibasic acid metabolism
Organism: Brucella melitensis biotype 2 (strain ATCC 23457)
7 reactions and 11 genes.
The model assigns no subsystems; reactions are grouped by the KEGG pathway of their KEGG reaction, so a group may be only a fragment of its pathway. Arrows are two-way because the pipeline did not curate directions.

reaction | equation | compartment | EC | gene rule | PMID
R03898 | H2O + citraconate(2-) ⇌ D-erythro-3-methylmalate(2-) | intracellular | 4.2.1.35 | BMEA_A1961 or BMEA_B0862 | -
(2R,3S)-3-methylmalate:NAD+ oxidoreductase | NADH(2-) + CO(2) + 2-oxobutanoate ⇌ D-erythro-3-methylmalate(2-) + NAD(+) | intracellular | 1.1.1.85, 1.1.1.n5 | BMEA_B0869 | -
(R)-2-Methylmalate hydro-lyase | H2O + citraconate(2-) ⇌ D-citramalate(2-) | intracellular | 4.2.1.35 | BMEA_A1961 or BMEA_B0862 | -
pyruvate:pyruvate acetaldehydetransferase (decarboxylating) | H(+) + 2 pyruvate ⇌ CO(2) + 2-acetyllactate | intracellular | 2.2.1.6, 4.1.3.18 | BMEA_A1435 or BMEA_A1436 or BMEA_B0930 or MetaCyc_GJOX_1395_MONOMER | -
Itaconate:CoA ligase (ADP-forming) | CoA + itaconate(2-) + ATP ⇌ itaconyl-CoA(5-) + ADP + phosphate | intracellular | 6.2.1.5 | BMEA_A1982 or BMEA_A1983 | -
4-hydroxy-4-methyl-2-oxoglutarate pyruvate-lyase (pyruvate-forming) | 2 pyruvate ⇌ 4-hydroxy-4-methyl-2-oxoglutarate(2-) | intracellular | 4.1.3.17 | MetaCyc_GJOX_1576_MONOMER | -
L-threo-3-Methylaspartate ammonia-lyase | mesaconate + NH4(+) ⇌ threo-3-methyl-L-aspartate(1-) | intracellular | 4.3.1.2 | MetaCyc_GJOX_332_MONOMER | -